One subsystem of output_pathwaytools_IAI1 (PaulineGHG/aucomana), a genome-scale metabolic model of an organism or community that the file does not name: 5 reactions and 41 genes.

1. L-ascorbate-specific enzyme II
   an [HPr protein]-Nπ-phospho-L-histidine [cytosol] + L-ascorbate [extracellular] → L-ascorbate 6-phosphate [cytosol] + an [HPr]-L-histidine [cytosol]
   Genes: (ECIAI1_2807) or (ECIAI1_3066) or (ECIAI1_1672) or (ECIAI1_1886) or (ECIAI1_1798) or (ECIAI1_2795) or (ECIAI1_1797) or (ECIAI1_2475) or (ECIAI1_4161) or (ECIAI1_4428) or (ECIAI1_4427) or (ECIAI1_2796) or (ECIAI1_0704) or (ECIAI1_3352) or (ECIAI1_3284) or (ECIAI1_2168) or (ECIAI1_1137) or (ECIAI1_3281) or (ECIAI1_3769) or (ECIAI1_4156) or (ECIAI1_3058) or (ECIAI1_1549) or (ECIAI1_3861) or (ECIAI1_2249) or (ECIAI1_3290) or (ECIAI1_1796) or (ECIAI1_3902) or (ECIAI1_1550) or (ECIAI1_2426) or (ECIAI1_2167) or (ECIAI1_0657) or (ECIAI1_3288) or (ECIAI1_3289)

2. putative L-ascorbate 6-phosphate lactonase
   L-ascorbate 6-phosphate + H2O → 3-dehydro-L-gulonate 6-phosphate  (cytosol)
   Genes: ECIAI1_4425

3. 3-keto-L-gulonate 6-phosphate decarboxylase
   H+ + 3-dehydro-L-gulonate 6-phosphate → L-xylulose 5-phosphate + CO2  (cytosol)
   Genes: (ECIAI1_3748) or (ECIAI1_4429)

4. L-xylulose 5-phosphate 3-epimerase
   L-xylulose 5-phosphate → L-ribulose 5-phosphate  (cytosol)
   Genes: (ECIAI1_3749) or (ECIAI1_4430)

5. L-ribulose 5-phosphate 4-epimerase
   L-ribulose 5-phosphate ⇌ D-xylulose 5-phosphate  (cytosol)
   Genes: (ECIAI1_0061) or (ECIAI1_3750) or (ECIAI1_4431)

Subsystem: L-ascorbate degradation I (bacterial, anaerobic)